Organism: Mus musculus
Category: Metabolic
Propagated by homology from PW025213

Description
A triglyceride (TG, triacylglycerol, TAG, or triacylglyceride) is an ester derived from glycerol and three fatty acids. Triglycerides are the main constituents of body fat in humans and other animals, as well as vegetable fat. They are also present in the blood to enable the bidirectional transference of adipose fat and blood glucose from the liver, and are a major component of human skin oils (Wikipedia). De novo biosynthesis of triglycerides is also known as the phosphatidic acid pathway, and it is mainly associated with the liver and adipose tissue. All membrane-localized enzymes are coloured dark green in the image. First, dihydroxyacetone phosphate (or glycerone phosphate) from glycolysis is used by the cytosolic enzyme glycerol-3-phosphate dehydrogenase [NAD(+)] to synthesize sn-glycerol 3-phosphate. Second, the mitochondrial outer membrane enzyme glycerol-3-phosphate acyltransferase esterifies an acyl-group to the sn-1 position of sn-glycerol 3-phosphate to form 1-acyl-sn-glycerol 3-phosphate (lysophosphatidic acid or LPA). The next three steps are localized to the endoplasmic reticulum membrane. The enzyme 1-acyl-sn-glycerol-3-phosphate acyltransferase converts LPA into phosphatidic acid (1,2-diacyl-sn-glycerol 3-phosphate) by esterifying an acyl-group to the sn-2 position of the glycerol backbone. Next, magnesium-dependent phosphatidate phosphatase catalyzes the conversion of phosphatidic acid into diacylglycerol. Last, the enzyme diacylglycerol O-acyltransferase synthesizes triacylglycerol from diacylglycerol and a fatty acyl-CoA.

Reactions
1. NADH + Dihydroxyacetone phosphate + Hydrogen Ion => NAD + Glycerol 3-phosphate; enzyme: Glycerol-3-phosphate dehydrogenase [NAD(+)], cytoplasmic (Gpd1)
2. Linoleoyl-CoA + Glycerol 3-phosphate => Coenzyme A + LPA(18:2(9Z,12Z)/0:0); enzyme: Glycerol-3-phosphate acyltransferase 1, mitochondrial (Gpam)
3. Transport: LPA(18:2(9Z,12Z)/0:0) [Mitochondrial Outer Membrane] => LPA(18:2(9Z,12Z)/0:0) [Endoplasmic Reticulum Membrane]
4. LPA(18:2(9Z,12Z)/0:0) + Adrenoyl-CoA => Coenzyme A + PA(18:2(9Z,12Z)/22:4(7Z,10Z,13Z,16Z)); enzyme: 1-acyl-sn-glycerol-3-phosphate acyltransferase beta (Agpat2)
5. PA(18:2(9Z,12Z)/22:4(7Z,10Z,13Z,16Z)) + Water => DG(18:2(9Z,12Z)/22:4(7Z,10Z,13Z,16Z)/0:0) + Phosphate; enzyme: Phosphatidate phosphatase LPIN1 (Lpin1)
6. Clupanodonoyl-CoA + DG(18:2(9Z,12Z)/22:4(7Z,10Z,13Z,16Z)/0:0) => Coenzyme A + TG(18:2(9Z,12Z)/22:4(7Z,10Z,13Z,16Z)/22:5(7Z,10Z,13Z,16Z,19Z)); enzyme: Diacylglycerol O-acyltransferase 1 (Dgat1)

Linked pathways
Glycolysis via Dihydroxyacetone phosphate

Proteins
Diacylglycerol O-acyltransferase 1 (Dgat1, Q9Z2A7); Glycerol-3-phosphate acyltransferase 1, mitochondrial (Gpam, Q61586); Phosphatidate phosphatase LPIN1 (Lpin1, Q91ZP3); 1-acyl-sn-glycerol-3-phosphate acyltransferase beta (Agpat2, Q8K3K7); Glycerol-3-phosphate dehydrogenase [NAD(+)], cytoplasmic (Gpd1, P13707)

Metabolites
Adrenoyl-CoA; Clupanodonoyl-CoA; Coenzyme A; DG(18:2(9Z,12Z)/22:4(7Z,10Z,13Z,16Z)/0:0); Dihydroxyacetone phosphate; Glycerol 3-phosphate; Hydrogen Ion; LPA(18:2(9Z,12Z)/0:0); Linoleoyl-CoA; NAD; NADH; PA(18:2(9Z,12Z)/22:4(7Z,10Z,13Z,16Z)); Phosphate; TG(18:2(9Z,12Z)/22:4(7Z,10Z,13Z,16Z)/22:5(7Z,10Z,13Z,16Z,19Z)); Water

References
PMID 8944226

Pathway: De Novo Triacylglycerol Biosynthesis TG(18:2(9Z,12Z)/22:4(7Z,10Z,13Z,16Z)/22:5(7Z,10Z,13Z,16Z,19Z)) (SMP0066838, PW067848)